# Fatty acid metabolism - Molothrus ater (brown-headed cowbird)
KEGG pathway mate01212
Organism: Molothrus ater (brown-headed cowbird) (Eukaryotes > Animals > Birds > Passeriformes)
The steps and any description are KEGG's general ones. This genome's genes are matched to them by orthology.
Only part of this genome's gene assignments is listed here.
Class: Pathway map

## Fatty acid biosynthesis, elongation (module M00083, complete in this genome)
Step 1: Acetyl-[acyl-carrier protein] + Malonyl-[acyl-carrier protein] => Acetoacetyl-[acp]. Acetyl-[acyl-carrier protein] + Malonyl-[acyl-carrier protein] <=> Acetoacetyl-[acp] + CO2 + Acyl-carrier protein (R04355, EC 2.3.1.179, 2.3.1.85). Catalysed by fatty acid synthase, animal type: FASN (118693765); 3-oxoacyl-[acyl-carrier-protein] synthase II: OXSM (118684289).
Step 2: Acetoacetyl-[acp] => (3R)-3-Hydroxybutanoyl-[acyl-carrier protein]. (3R)-3-Hydroxybutanoyl-[acyl-carrier protein] + NADP+ <=> Acetoacetyl-[acp] + NADPH + H+ (R04533, EC 2.3.1.85). Catalysed by fatty acid synthase, animal type: FASN.
Step 3: (3R)-3-Hydroxybutanoyl-[acyl-carrier protein] => But-2-enoyl-[acyl-carrier protein]. (3R)-3-Hydroxybutanoyl-[acyl-carrier protein] <=> But-2-enoyl-[acyl-carrier protein] + H2O (R04428, EC 2.3.1.85, 4.2.1.-). Catalysed by fatty acid synthase, animal type: FASN; 3-hydroxyacyl-thioester dehydratase, animal type: HTD2 (129046805).
Step 4: But-2-enoyl-[acyl-carrier protein] => Butyryl-[acp]. Butyryl-[acp] + NADP+ <=> But-2-enoyl-[acyl-carrier protein] + NADPH + H+ (R04430, EC 2.3.1.85, 1.3.1.-). Catalysed by fatty acid synthase, animal type: FASN; mitochondrial enoyl-[acyl-carrier protein] reductase / trans-2-enoyl-CoA reductase: MECR (118695582).
Step 5: Butyryl-[acp] + Malonyl-[acyl-carrier protein] => 3-Oxohexanoyl-[acp]. Butyryl-[acp] + Malonyl-[acyl-carrier protein] <=> 3-Oxohexanoyl-[acp] + CO2 + Acyl-carrier protein (R04952, EC 2.3.1.179, 2.3.1.85). Catalysed by fatty acid synthase, animal type: FASN; 3-oxoacyl-[acyl-carrier-protein] synthase II: OXSM.
Step 6: 3-Oxohexanoyl-[acp] => (3R)-3-Hydroxyhexanoyl-[acyl-carrier protein]. (3R)-3-Hydroxyhexanoyl-[acyl-carrier protein] + NADP+ <=> 3-Oxohexanoyl-[acp] + NADPH + H+ (R04953, EC 2.3.1.85). Catalysed by fatty acid synthase, animal type: FASN.
Step 7: (3R)-3-Hydroxyhexanoyl-[acyl-carrier protein] => trans-Hex-2-enoyl-[acp]. (3R)-3-Hydroxyhexanoyl-[acyl-carrier protein] <=> trans-Hex-2-enoyl-[acp] + H2O (R04954, EC 2.3.1.85, 4.2.1.-). Catalysed by fatty acid synthase, animal type: FASN; 3-hydroxyacyl-thioester dehydratase, animal type: HTD2.
Step 8: trans-Hex-2-enoyl-[acp] => Hexanoyl-[acp]. Hexanoyl-[acp] + NADP+ <=> trans-Hex-2-enoyl-[acp] + NADPH + H+ (R04956, EC 2.3.1.85, 1.3.1.-). Catalysed by fatty acid synthase, animal type: FASN; mitochondrial enoyl-[acyl-carrier protein] reductase / trans-2-enoyl-CoA reductase: MECR.
Step 9: Hexanoyl-[acp] + Malonyl-[acyl-carrier protein] => 3-Oxooctanoyl-[acp]. Hexanoyl-[acp] + Malonyl-[acyl-carrier protein] <=> 3-Oxooctanoyl-[acp] + CO2 + Acyl-carrier protein (R04957, EC 2.3.1.179, 2.3.1.85). Catalysed by fatty acid synthase, animal type: FASN; 3-oxoacyl-[acyl-carrier-protein] synthase II: OXSM.
Step 10: 3-Oxooctanoyl-[acp] => (3R)-3-Hydroxyoctanoyl-[acyl-carrier protein]. (3R)-3-Hydroxyoctanoyl-[acyl-carrier protein] + NADP+ <=> 3-Oxooctanoyl-[acp] + NADPH + H+ (R04536, EC 2.3.1.85). Catalysed by fatty acid synthase, animal type: FASN.
Step 11: (3R)-3-Hydroxyoctanoyl-[acyl-carrier protein] => trans-Oct-2-enoyl-[acp]. (3R)-3-Hydroxyoctanoyl-[acyl-carrier protein] <=> trans-Oct-2-enoyl-[acp] + H2O (R04537, EC 2.3.1.85, 4.2.1.-). Catalysed by fatty acid synthase, animal type: FASN; 3-hydroxyacyl-thioester dehydratase, animal type: HTD2.
Step 12: trans-Oct-2-enoyl-[acp] => Octanoyl-[acp]. Octanoyl-[acp] + NADP+ <=> trans-Oct-2-enoyl-[acp] + NADPH + H+ (R04959, EC 2.3.1.85, 1.3.1.-). Catalysed by fatty acid synthase, animal type: FASN; mitochondrial enoyl-[acyl-carrier protein] reductase / trans-2-enoyl-CoA reductase: MECR.
Step 13: Octanoyl-[acp] + Malonyl-[acyl-carrier protein] => 3-Oxodecanoyl-[acp]. Octanoyl-[acp] + Malonyl-[acyl-carrier protein] <=> 3-Oxodecanoyl-[acp] + CO2 + Acyl-carrier protein (R04960, EC 2.3.1.179, 2.3.1.85). Catalysed by fatty acid synthase, animal type: FASN; 3-oxoacyl-[acyl-carrier-protein] synthase II: OXSM.
Step 14: 3-Oxodecanoyl-[acp] => (3R)-3-Hydroxydecanoyl-[acyl-carrier protein]. (3R)-3-Hydroxydecanoyl-[acyl-carrier protein] + NADP+ <=> 3-Oxodecanoyl-[acp] + NADPH (R04534, EC 2.3.1.85). Catalysed by fatty acid synthase, animal type: FASN.
Step 15: (3R)-3-Hydroxydecanoyl-[acyl-carrier protein] => trans-Dec-2-enoyl-[acp]. (3R)-3-Hydroxydecanoyl-[acyl-carrier protein] <=> trans-Dec-2-enoyl-[acp] + H2O (R04535, EC 2.3.1.85, 4.2.1.-). Catalysed by fatty acid synthase, animal type: FASN; 3-hydroxyacyl-thioester dehydratase, animal type: HTD2.
Step 16: trans-Dec-2-enoyl-[acp] => Decanoyl-[acp]. Decanoyl-[acp] + NADP+ <=> trans-Dec-2-enoyl-[acp] + NADPH + H+ (R04962, EC 2.3.1.85, 1.3.1.-). Catalysed by fatty acid synthase, animal type: FASN; mitochondrial enoyl-[acyl-carrier protein] reductase / trans-2-enoyl-CoA reductase: MECR.
Step 17: Decanoyl-[acp] + Malonyl-[acyl-carrier protein] => 3-Oxododecanoyl-[acp]. Decanoyl-[acp] + Malonyl-[acyl-carrier protein] <=> 3-Oxododecanoyl-[acp] + CO2 + Acyl-carrier protein (R04963, EC 2.3.1.179, 2.3.1.85). Catalysed by fatty acid synthase, animal type: FASN; 3-oxoacyl-[acyl-carrier-protein] synthase II: OXSM.
Step 18: 3-Oxododecanoyl-[acp] => (3R)-3-Hydroxydodecanoyl-[acyl-carrier protein]. (3R)-3-Hydroxydodecanoyl-[acyl-carrier protein] + NADP+ <=> 3-Oxododecanoyl-[acp] + NADPH + H+ (R04964, EC 2.3.1.85). Catalysed by fatty acid synthase, animal type: FASN.
Step 19: (3R)-3-Hydroxydodecanoyl-[acyl-carrier protein] => trans-Dodec-2-enoyl-[acp]. (3R)-3-Hydroxydodecanoyl-[acyl-carrier protein] <=> trans-Dodec-2-enoyl-[acp] + H2O (R04965, EC 2.3.1.85, 4.2.1.-). Catalysed by fatty acid synthase, animal type: FASN; 3-hydroxyacyl-thioester dehydratase, animal type: HTD2.
Step 20: trans-Dodec-2-enoyl-[acp] => Dodecanoyl-[acyl-carrier protein]. Dodecanoyl-[acyl-carrier protein] + NADP+ <=> trans-Dodec-2-enoyl-[acp] + NADPH + H+ (R04725, EC 2.3.1.85, 1.3.1.-). Catalysed by fatty acid synthase, animal type: FASN; mitochondrial enoyl-[acyl-carrier protein] reductase / trans-2-enoyl-CoA reductase: MECR.
Step 21: Dodecanoyl-[acyl-carrier protein] + Malonyl-[acyl-carrier protein] => 3-Oxotetradecanoyl-[acp]. Dodecanoyl-[acyl-carrier protein] + Malonyl-[acyl-carrier protein] <=> 3-Oxotetradecanoyl-[acp] + CO2 + Acyl-carrier protein (R04726, EC 2.3.1.179, 2.3.1.85). Catalysed by fatty acid synthase, animal type: FASN; 3-oxoacyl-[acyl-carrier-protein] synthase II: OXSM.
Step 22: 3-Oxotetradecanoyl-[acp] => (3R)-3-Hydroxytetradecanoyl-[acyl-carrier protein]. (3R)-3-Hydroxytetradecanoyl-[acyl-carrier protein] + NADP+ <=> 3-Oxotetradecanoyl-[acp] + NADPH + H+ (R04566, EC 2.3.1.85). Catalysed by fatty acid synthase, animal type: FASN.
Step 23: (3R)-3-Hydroxytetradecanoyl-[acyl-carrier protein] => trans-Tetradec-2-enoyl-[acp]. (3R)-3-Hydroxytetradecanoyl-[acyl-carrier protein] <=> trans-Tetradec-2-enoyl-[acp] + H2O (R04568, EC 2.3.1.85, 4.2.1.-). Catalysed by fatty acid synthase, animal type: FASN; 3-hydroxyacyl-thioester dehydratase, animal type: HTD2.
Step 24: trans-Tetradec-2-enoyl-[acp] => Tetradecanoyl-[acp]. Tetradecanoyl-[acp] + NADP+ <=> trans-Tetradec-2-enoyl-[acp] + NADPH + H+ (R04967, EC 2.3.1.85, 1.3.1.-). Catalysed by fatty acid synthase, animal type: FASN; mitochondrial enoyl-[acyl-carrier protein] reductase / trans-2-enoyl-CoA reductase: MECR.
Step 25: Tetradecanoyl-[acp] + Malonyl-[acyl-carrier protein] => 3-Oxohexadecanoyl-[acp]. Tetradecanoyl-[acp] + Malonyl-[acyl-carrier protein] <=> 3-Oxohexadecanoyl-[acp] + CO2 + Acyl-carrier protein (R04968, EC 2.3.1.179, 2.3.1.85). Catalysed by fatty acid synthase, animal type: FASN; 3-oxoacyl-[acyl-carrier-protein] synthase II: OXSM.
Step 26: 3-Oxohexadecanoyl-[acp] => (3R)-3-Hydroxypalmitoyl-[acyl-carrier protein]. (3R)-3-Hydroxypalmitoyl-[acyl-carrier protein] + NADP+ <=> 3-Oxohexadecanoyl-[acp] + NADPH + H+ (R04543, EC 2.3.1.85). Catalysed by fatty acid synthase, animal type: FASN.
Step 27: (3R)-3-Hydroxypalmitoyl-[acyl-carrier protein] => trans-Hexadec-2-enoyl-[acp]. (3R)-3-Hydroxypalmitoyl-[acyl-carrier protein] <=> trans-Hexadec-2-enoyl-[acp] + H2O (R04544, EC 2.3.1.85, 4.2.1.-). Catalysed by fatty acid synthase, animal type: FASN; 3-hydroxyacyl-thioester dehydratase, animal type: HTD2.
Step 28: trans-Hexadec-2-enoyl-[acp] => Hexadecanoyl-[acp]. Hexadecanoyl-[acp] + NADP+ <=> trans-Hexadec-2-enoyl-[acp] + NADPH + H+ (R04970, EC 2.3.1.85, 1.3.1.-). Catalysed by fatty acid synthase, animal type: FASN; mitochondrial enoyl-[acyl-carrier protein] reductase / trans-2-enoyl-CoA reductase: MECR.

## beta-Oxidation (module M00087, complete in this genome)
Step 1: Palmitoyl-CoA => trans-Hexadec-2-enoyl-CoA. Palmitoyl-CoA + FAD <=> trans-Hexadec-2-enoyl-CoA + FADH2 (R01279, EC 1.3.3.6, 1.3.8.7, 1.3.8.8). Catalysed by acyl-CoA oxidase: ACOX3 (118686121), ACOX1 (118693675); acyl-CoA dehydrogenase: ACADM (118689634); long-chain-acyl-CoA dehydrogenase: ACADL (118689027).
Step 2: trans-Hexadec-2-enoyl-CoA <=> (S)-3-Hydroxyhexadecanoyl-CoA. (S)-3-Hydroxyhexadecanoyl-CoA <=> trans-Hexadec-2-enoyl-CoA + H2O (R04738, EC 4.2.1.17). Catalysed by enoyl-CoA hydratase: ECHS1 (118688565); enoyl-CoA hydratase / 3-hydroxyacyl-CoA dehydrogenase / 3,2-trans-enoyl-CoA isomerase: EHHADH (118690388); enoyl-CoA hydratase / long-chain 3-hydroxyacyl-CoA dehydrogenase: HADHA (118700645).
Step 3: (S)-3-Hydroxyhexadecanoyl-CoA <=> 3-Oxopalmitoyl-CoA. (S)-3-Hydroxyhexadecanoyl-CoA + NAD+ <=> 3-Oxopalmitoyl-CoA + NADH + H+ (R04737, EC 1.1.1.211, 1.1.1.35). Catalysed by 3-hydroxyacyl-CoA dehydrogenase: HADH (118686371); enoyl-CoA hydratase / 3-hydroxyacyl-CoA dehydrogenase / 3,2-trans-enoyl-CoA isomerase: EHHADH; enoyl-CoA hydratase / long-chain 3-hydroxyacyl-CoA dehydrogenase: HADHA.
Step 4: 3-Oxopalmitoyl-CoA <=> Tetradecanoyl-CoA + Acetyl-CoA. Tetradecanoyl-CoA + Acetyl-CoA <=> CoA + 3-Oxopalmitoyl-CoA (R03991, EC 2.3.1.16). Catalysed by acetyl-CoA acyltransferase 2: ACAA2 (118699562); acetyl-CoA acyltransferase: 118700630; acetyl-CoA acyltransferase 1: ACAA1 (118701768).
Step 5: Tetradecanoyl-CoA => trans-Tetradec-2-enoyl-CoA. Tetradecanoyl-CoA + FAD <=> trans-Tetradec-2-enoyl-CoA + FADH2 (R03990, EC 1.3.3.6, 1.3.8.7, 1.3.8.8). Catalysed by acyl-CoA oxidase: ACOX3, ACOX1; acyl-CoA dehydrogenase: ACADM; long-chain-acyl-CoA dehydrogenase: ACADL.
Step 6: trans-Tetradec-2-enoyl-CoA <=> (S)-3-Hydroxytetradecanoyl-CoA. (S)-3-Hydroxytetradecanoyl-CoA <=> trans-Tetradec-2-enoyl-CoA + H2O (R04740, EC 4.2.1.17). Catalysed by enoyl-CoA hydratase: ECHS1; enoyl-CoA hydratase / 3-hydroxyacyl-CoA dehydrogenase / 3,2-trans-enoyl-CoA isomerase: EHHADH; enoyl-CoA hydratase / long-chain 3-hydroxyacyl-CoA dehydrogenase: HADHA.
Step 7: (S)-3-Hydroxytetradecanoyl-CoA <=> 3-Oxotetradecanoyl-CoA. (S)-3-Hydroxytetradecanoyl-CoA + NAD+ <=> 3-Oxotetradecanoyl-CoA + NADH (R04739, EC 1.1.1.211, 1.1.1.35). Catalysed by 3-hydroxyacyl-CoA dehydrogenase: HADH; enoyl-CoA hydratase / 3-hydroxyacyl-CoA dehydrogenase / 3,2-trans-enoyl-CoA isomerase: EHHADH; enoyl-CoA hydratase / long-chain 3-hydroxyacyl-CoA dehydrogenase: HADHA.
Step 8: 3-Oxotetradecanoyl-CoA <=> Lauroyl-CoA + Acetyl-CoA. Lauroyl-CoA + Acetyl-CoA <=> CoA + 3-Oxotetradecanoyl-CoA (R03858, EC 2.3.1.16). Catalysed by acetyl-CoA acyltransferase 2: ACAA2; acetyl-CoA acyltransferase: 118700630; acetyl-CoA acyltransferase 1: ACAA1.
Step 9: Lauroyl-CoA => 2-trans-Dodecenoyl-CoA. Lauroyl-CoA + FAD <=> 2-trans-Dodecenoyl-CoA + FADH2 (R03857, EC 1.3.3.6, 1.3.8.7, 1.3.8.8). Catalysed by acyl-CoA oxidase: ACOX3, ACOX1; acyl-CoA dehydrogenase: ACADM; long-chain-acyl-CoA dehydrogenase: ACADL.
Step 10: 2-trans-Dodecenoyl-CoA <=> (S)-3-Hydroxydodecanoyl-CoA. (S)-3-Hydroxydodecanoyl-CoA <=> 2-trans-Dodecenoyl-CoA + H2O (R04170, EC 4.2.1.17). Catalysed by enoyl-CoA hydratase: ECHS1; enoyl-CoA hydratase / 3-hydroxyacyl-CoA dehydrogenase / 3,2-trans-enoyl-CoA isomerase: EHHADH; enoyl-CoA hydratase / long-chain 3-hydroxyacyl-CoA dehydrogenase: HADHA.
Step 11: (S)-3-Hydroxydodecanoyl-CoA <=> 3-Oxododecanoyl-CoA. (S)-3-Hydroxydodecanoyl-CoA + NAD+ <=> 3-Oxododecanoyl-CoA + NADH + H+ (R04741, EC 1.1.1.211, 1.1.1.35). Catalysed by 3-hydroxyacyl-CoA dehydrogenase: HADH; enoyl-CoA hydratase / 3-hydroxyacyl-CoA dehydrogenase / 3,2-trans-enoyl-CoA isomerase: EHHADH; enoyl-CoA hydratase / long-chain 3-hydroxyacyl-CoA dehydrogenase: HADHA.
Step 12: 3-Oxododecanoyl-CoA <=> Decanoyl-CoA + Acetyl-CoA. Decanoyl-CoA + Acetyl-CoA <=> CoA + 3-Oxododecanoyl-CoA (R04742, EC 2.3.1.16). Catalysed by acetyl-CoA acyltransferase 2: ACAA2; acetyl-CoA acyltransferase: 118700630; acetyl-CoA acyltransferase 1: ACAA1.
Step 13: Decanoyl-CoA => trans-Dec-2-enoyl-CoA. Decanoyl-CoA + FAD <=> trans-Dec-2-enoyl-CoA + FADH2 (R04754, EC 1.3.3.6, 1.3.8.7, 1.3.8.8). Catalysed by acyl-CoA oxidase: ACOX3, ACOX1; acyl-CoA dehydrogenase: ACADM; long-chain-acyl-CoA dehydrogenase: ACADL.
Step 14: trans-Dec-2-enoyl-CoA <=> (S)-Hydroxydecanoyl-CoA. (S)-Hydroxydecanoyl-CoA <=> trans-Dec-2-enoyl-CoA + H2O (R04744, EC 4.2.1.17). Catalysed by enoyl-CoA hydratase: ECHS1; enoyl-CoA hydratase / 3-hydroxyacyl-CoA dehydrogenase / 3,2-trans-enoyl-CoA isomerase: EHHADH; enoyl-CoA hydratase / long-chain 3-hydroxyacyl-CoA dehydrogenase: HADHA.
Step 15: (S)-Hydroxydecanoyl-CoA <=> 3-Oxodecanoyl-CoA. (S)-Hydroxydecanoyl-CoA + NAD+ <=> 3-Oxodecanoyl-CoA + NADH + H+ (R04743, EC 1.1.1.211, 1.1.1.35). Catalysed by 3-hydroxyacyl-CoA dehydrogenase: HADH; enoyl-CoA hydratase / 3-hydroxyacyl-CoA dehydrogenase / 3,2-trans-enoyl-CoA isomerase: EHHADH; enoyl-CoA hydratase / long-chain 3-hydroxyacyl-CoA dehydrogenase: HADHA.
Step 16: 3-Oxodecanoyl-CoA <=> Octanoyl-CoA + Acetyl-CoA. Octanoyl-CoA + Acetyl-CoA <=> CoA + 3-Oxodecanoyl-CoA (R03778, EC 2.3.1.16). Catalysed by acetyl-CoA acyltransferase 2: ACAA2; acetyl-CoA acyltransferase: 118700630; acetyl-CoA acyltransferase 1: ACAA1.
Step 17: Octanoyl-CoA => trans-Oct-2-enoyl-CoA. Octanoyl-CoA + FAD <=> trans-Oct-2-enoyl-CoA + FADH2 (R03777, EC 1.3.3.6, 1.3.8.7, 1.3.8.8). Catalysed by acyl-CoA oxidase: ACOX3, ACOX1; acyl-CoA dehydrogenase: ACADM; long-chain-acyl-CoA dehydrogenase: ACADL.
Step 18: trans-Oct-2-enoyl-CoA <=> (S)-3-Hydroxyoctanoyl-CoA. (S)-3-Hydroxyoctanoyl-CoA <=> trans-Oct-2-enoyl-CoA + H2O (R04746, EC 4.2.1.17). Catalysed by enoyl-CoA hydratase: ECHS1; enoyl-CoA hydratase / 3-hydroxyacyl-CoA dehydrogenase / 3,2-trans-enoyl-CoA isomerase: EHHADH; enoyl-CoA hydratase / long-chain 3-hydroxyacyl-CoA dehydrogenase: HADHA.
Step 19: (S)-3-Hydroxyoctanoyl-CoA <=> 3-Oxooctanoyl-CoA. (S)-3-Hydroxyoctanoyl-CoA + NAD+ <=> 3-Oxooctanoyl-CoA + NADH + H+ (R04745, EC 1.1.1.211, 1.1.1.35). Catalysed by 3-hydroxyacyl-CoA dehydrogenase: HADH; enoyl-CoA hydratase / 3-hydroxyacyl-CoA dehydrogenase / 3,2-trans-enoyl-CoA isomerase: EHHADH; enoyl-CoA hydratase / long-chain 3-hydroxyacyl-CoA dehydrogenase: HADHA.
Step 20: 3-Oxooctanoyl-CoA <=> Hexanoyl-CoA + Acetyl-CoA. Hexanoyl-CoA + Acetyl-CoA <=> CoA + 3-Oxooctanoyl-CoA (R04747, EC 2.3.1.16). Catalysed by acetyl-CoA acyltransferase 2: ACAA2; acetyl-CoA acyltransferase: 118700630; acetyl-CoA acyltransferase 1: ACAA1.
Step 21: Hexanoyl-CoA => trans-Hex-2-enoyl-CoA. Hexanoyl-CoA + FAD <=> trans-Hex-2-enoyl-CoA + FADH2 (R04751, EC 1.3.3.6, 1.3.8.1, 1.3.8.5, 1.3.8.7, 1.3.8.8). Catalysed by acyl-CoA oxidase: ACOX3, ACOX1; butyryl-CoA dehydrogenase: ACADS (118692841); acyl-CoA dehydrogenase: ACADM; long-chain-acyl-CoA dehydrogenase: ACADL; short-chain 2-methylacyl-CoA dehydrogenase: ACADSB (118688260).
Step 22: trans-Hex-2-enoyl-CoA <=> (S)-Hydroxyhexanoyl-CoA. (S)-Hydroxyhexanoyl-CoA <=> trans-Hex-2-enoyl-CoA + H2O (R04749, EC 4.2.1.17). Catalysed by enoyl-CoA hydratase: ECHS1; enoyl-CoA hydratase / 3-hydroxyacyl-CoA dehydrogenase / 3,2-trans-enoyl-CoA isomerase: EHHADH; enoyl-CoA hydratase / long-chain 3-hydroxyacyl-CoA dehydrogenase: HADHA.
Step 23: (S)-Hydroxyhexanoyl-CoA <=> 3-Oxohexanoyl-CoA. (S)-Hydroxyhexanoyl-CoA + NAD+ <=> 3-Oxohexanoyl-CoA + NADH + H+ (R04748, EC 1.1.1.211, 1.1.1.35). Catalysed by 3-hydroxyacyl-CoA dehydrogenase: HADH; enoyl-CoA hydratase / 3-hydroxyacyl-CoA dehydrogenase / 3,2-trans-enoyl-CoA isomerase: EHHADH; enoyl-CoA hydratase / long-chain 3-hydroxyacyl-CoA dehydrogenase: HADHA.
Step 24: 3-Oxohexanoyl-CoA <=> Butanoyl-CoA + Acetyl-CoA. Acetyl-CoA + Butanoyl-CoA <=> CoA + 3-Oxohexanoyl-CoA (R01177, EC 2.3.1.16, 2.3.1.9). Catalysed by acetyl-CoA C-acetyltransferase: ACAT2 (118684660), ACAT1 (118689259); acetyl-CoA acyltransferase 2: ACAA2; acetyl-CoA acyltransferase: 118700630; acetyl-CoA acyltransferase 1: ACAA1.
Step 25: Butanoyl-CoA <=> Crotonoyl-CoA. Butanoyl-CoA + FAD <=> FADH2 + Crotonoyl-CoA (R01175, EC 1.3.3.6, 1.3.8.1, 1.3.8.7). Catalysed by acyl-CoA oxidase: ACOX3, ACOX1; butyryl-CoA dehydrogenase: ACADS; acyl-CoA dehydrogenase: ACADM; short-chain 2-methylacyl-CoA dehydrogenase: ACADSB.
Step 26: Crotonoyl-CoA <=> (S)-3-Hydroxybutanoyl-CoA. (S)-3-Hydroxybutanoyl-CoA <=> Crotonoyl-CoA + H2O (R03026, EC 4.2.1.17). Catalysed by enoyl-CoA hydratase: ECHS1; enoyl-CoA hydratase / 3-hydroxyacyl-CoA dehydrogenase / 3,2-trans-enoyl-CoA isomerase: EHHADH; enoyl-CoA hydratase / long-chain 3-hydroxyacyl-CoA dehydrogenase: HADHA.
Step 27: (S)-3-Hydroxybutanoyl-CoA <=> Acetoacetyl-CoA. (S)-3-Hydroxybutanoyl-CoA + NAD+ <=> Acetoacetyl-CoA + NADH + H+ (R01975, EC 1.1.1.35). Catalysed by 3-hydroxyacyl-CoA dehydrogenase: HADH; enoyl-CoA hydratase / 3-hydroxyacyl-CoA dehydrogenase / 3,2-trans-enoyl-CoA isomerase: EHHADH.
Step 28: Acetoacetyl-CoA <=> Acetyl-CoA. 2 Acetyl-CoA <=> CoA + Acetoacetyl-CoA (R00238, EC 2.3.1.16, 2.3.1.9). Catalysed by acetyl-CoA C-acetyltransferase: ACAT2, ACAT1; acetyl-CoA acyltransferase 2: ACAA2; acetyl-CoA acyltransferase: 118700630; acetyl-CoA acyltransferase 1: ACAA1.

## Fatty acid elongation in mitochondria (module M00085, complete in this genome)
Step 1: Acyl-CoA + Acetyl-CoA => 3-Oxoacyl-CoA. Acyl-CoA + Acetyl-CoA <=> CoA + 3-Oxoacyl-CoA (R00391, EC 2.3.1.16). Catalysed by acetyl-CoA acyltransferase 2: ACAA2; acetyl-CoA acyltransferase: 118700630.
Step 2: 3-Oxoacyl-CoA => (3S)-3-Hydroxyacyl-CoA. (3S)-3-Hydroxyacyl-CoA + NAD+ <=> 3-Oxoacyl-CoA + NADH + H+ (R01778, EC 1.1.1.211, 1.1.1.35). Catalysed by 3-hydroxyacyl-CoA dehydrogenase: HADH; enoyl-CoA hydratase / long-chain 3-hydroxyacyl-CoA dehydrogenase: HADHA.
Step 3: (3S)-3-Hydroxyacyl-CoA => trans-2,3-Dehydroacyl-CoA. (3S)-3-Hydroxyacyl-CoA <=> trans-2,3-Dehydroacyl-CoA + H2O (R02685, EC 4.2.1.17). Catalysed by enoyl-CoA hydratase: ECHS1; enoyl-CoA hydratase / long-chain 3-hydroxyacyl-CoA dehydrogenase: HADHA.
Step 4: trans-2,3-Dehydroacyl-CoA => Acyl-CoA. Acyl-CoA + NADP+ <=> trans-2,3-Dehydroacyl-CoA + NADPH + H+ (R07162, EC 1.3.1.38). Catalysed by mitochondrial enoyl-[acyl-carrier protein] reductase / trans-2-enoyl-CoA reductase: MECR.
Step 5: From the substrate of step 1: Butanoyl-CoA + Acetyl-CoA <=> 3-Oxohexanoyl-CoA. Reaction R01177 (ACAT2, ACAT1, ACAA2, 118700630, ACAA1), as in step 24 of module M00087.
Step 6: 3-Oxohexanoyl-CoA <=> (S)-Hydroxyhexanoyl-CoA. Reaction R04748 (HADH, EHHADH, HADHA), as in step 23 of module M00087.
Step 7: (S)-Hydroxyhexanoyl-CoA <=> trans-Hex-2-enoyl-CoA. Reaction R04749 (ECHS1, EHHADH, HADHA), as in step 22 of module M00087.
Step 8: trans-Hex-2-enoyl-CoA => Hexanoyl-CoA. trans-Hex-2-enoyl-CoA + NADPH + H+ <=> Hexanoyl-CoA + NADP+ (R06985, EC 1.3.1.38). Catalysed by mitochondrial enoyl-[acyl-carrier protein] reductase / trans-2-enoyl-CoA reductase: MECR.
Step 9: Hexanoyl-CoA + Acetyl-CoA <=> 3-Oxooctanoyl-CoA. Reaction R04747 (ACAA2, 118700630, ACAA1), as in step 20 of module M00087.
Step 10: 3-Oxooctanoyl-CoA <=> (S)-3-Hydroxyoctanoyl-CoA. Reaction R04745 (HADH, EHHADH, HADHA), as in step 19 of module M00087.
Step 11: (S)-3-Hydroxyoctanoyl-CoA <=> trans-Oct-2-enoyl-CoA. Reaction R04746 (ECHS1, EHHADH, HADHA), as in step 18 of module M00087.
Step 12: trans-Oct-2-enoyl-CoA => Octanoyl-CoA. Octanoyl-CoA + NADP+ <=> trans-Oct-2-enoyl-CoA + NADPH + H+ (R03776, EC 1.3.1.38). Catalysed by mitochondrial enoyl-[acyl-carrier protein] reductase / trans-2-enoyl-CoA reductase: MECR.
Step 13: Octanoyl-CoA + Acetyl-CoA <=> 3-Oxodecanoyl-CoA. Reaction R03778 (ACAA2, 118700630, ACAA1), as in step 16 of module M00087.
Step 14: 3-Oxodecanoyl-CoA <=> (S)-Hydroxydecanoyl-CoA. Reaction R04743 (HADH, EHHADH, HADHA), as in step 15 of module M00087.
Step 15: (S)-Hydroxydecanoyl-CoA <=> trans-Dec-2-enoyl-CoA. Reaction R04744 (ECHS1, EHHADH, HADHA), as in step 14 of module M00087.
Step 16: trans-Dec-2-enoyl-CoA => Decanoyl-CoA. Decanoyl-CoA + NADP+ <=> trans-Dec-2-enoyl-CoA + NADPH + H+ (R04753, EC 1.3.1.38). Catalysed by mitochondrial enoyl-[acyl-carrier protein] reductase / trans-2-enoyl-CoA reductase: MECR.
Step 17: Decanoyl-CoA + Acetyl-CoA <=> 3-Oxododecanoyl-CoA. Reaction R04742 (ACAA2, 118700630, ACAA1), as in step 12 of module M00087.
Step 18: 3-Oxododecanoyl-CoA <=> (S)-3-Hydroxydodecanoyl-CoA. Reaction R04741 (HADH, EHHADH, HADHA), as in step 11 of module M00087.
Step 19: (S)-3-Hydroxydodecanoyl-CoA <=> 2-trans-Dodecenoyl-CoA. Reaction R04170 (ECHS1, EHHADH, HADHA), as in step 10 of module M00087.
Step 20: 2-trans-Dodecenoyl-CoA => Lauroyl-CoA. Lauroyl-CoA + NADP+ <=> 2-trans-Dodecenoyl-CoA + NADPH + H+ (R03856, EC 1.3.1.38). Catalysed by mitochondrial enoyl-[acyl-carrier protein] reductase / trans-2-enoyl-CoA reductase: MECR.
Step 21: Lauroyl-CoA + Acetyl-CoA <=> 3-Oxotetradecanoyl-CoA. Reaction R03858 (ACAA2, 118700630, ACAA1), as in step 8 of module M00087.
Step 22: 3-Oxotetradecanoyl-CoA <=> (S)-3-Hydroxytetradecanoyl-CoA. Reaction R04739 (HADH, EHHADH, HADHA), as in step 7 of module M00087.
Step 23: (S)-3-Hydroxytetradecanoyl-CoA <=> trans-Tetradec-2-enoyl-CoA. Reaction R04740 (ECHS1, EHHADH, HADHA), as in step 6 of module M00087.
Step 24: trans-Tetradec-2-enoyl-CoA => Tetradecanoyl-CoA. Tetradecanoyl-CoA + NADP+ <=> trans-Tetradec-2-enoyl-CoA + NADPH + H+ (R03989, EC 1.3.1.38). Catalysed by mitochondrial enoyl-[acyl-carrier protein] reductase / trans-2-enoyl-CoA reductase: MECR.
Step 25: Tetradecanoyl-CoA + Acetyl-CoA <=> 3-Oxopalmitoyl-CoA. Reaction R03991 (ACAA2, 118700630, ACAA1), as in step 4 of module M00087.
Step 26: 3-Oxopalmitoyl-CoA <=> (S)-3-Hydroxyhexadecanoyl-CoA. Reaction R04737 (HADH, EHHADH, HADHA), as in step 3 of module M00087.
Step 27: (S)-3-Hydroxyhexadecanoyl-CoA <=> trans-Hexadec-2-enoyl-CoA. Reaction R04738 (ECHS1, EHHADH, HADHA), as in step 2 of module M00087.
Step 28: trans-Hexadec-2-enoyl-CoA => Palmitoyl-CoA. Palmitoyl-CoA + NADP+ <=> trans-Hexadec-2-enoyl-CoA + NADPH + H+ (R01278, EC 1.3.1.38). Catalysed by mitochondrial enoyl-[acyl-carrier protein] reductase / trans-2-enoyl-CoA reductase: MECR.

## Fatty acid biosynthesis, initiation (module M00082, complete in this genome)
Step 1: Acetyl-CoA => Malonyl-CoA. ATP + Acetyl-CoA + HCO3- <=> ADP + Orthophosphate + Malonyl-CoA (R00742, EC 6.4.1.2). Catalysed by acetyl-CoA carboxylase / biotin carboxylase 1: ACACA (118694021).
Step 2: Malonyl-CoA => Malonyl-[acyl-carrier protein]. Malonyl-CoA + Acyl-carrier protein <=> CoA + Malonyl-[acyl-carrier protein] (R01626, EC 2.3.1.85). Catalysed by fatty acid synthase, animal type: FASN.
Step 3: From the substrate of step 1: Acetyl-CoA => Acetyl-[acyl-carrier protein]. Acetyl-CoA + Acyl-carrier protein <=> CoA + Acetyl-[acyl-carrier protein] (R01624, EC 2.3.1.85). Catalysed by fatty acid synthase, animal type: FASN.
Step 4: Acetyl-[acyl-carrier protein] + Malonyl-[acyl-carrier protein] => Acetoacetyl-[acp]. Reaction R04355 (FASN, OXSM), as in step 1 of module M00083.

## beta-Oxidation, peroxisome, VLCFA (module M00861, partly present)
Step 1: (6Z,9Z,12Z,15Z,18Z,21Z)-Tetracosahexaenoyl-CoA => (2E,6Z,9Z,12Z,15Z,18Z,21Z)-Tetracosaheptaenoyl-CoA. (6Z,9Z,12Z,15Z,18Z,21Z)-Tetracosahexaenoyl-CoA + Oxygen <=> (2E,6Z,9Z,12Z,15Z,18Z,21Z)-Tetracosaheptaenoyl-CoA + Hydrogen peroxide (R07934, EC 1.3.3.6). Catalysed by acyl-CoA oxidase: ACOX3, ACOX1.
Step 2: (2E,6Z,9Z,12Z,15Z,18Z,21Z)-Tetracosaheptaenoyl-CoA => (3R,6Z,9Z,12Z,15Z,18Z,21Z)-3-Hydroxytetracosahexaenoyl-CoA. Reaction R07935.
Step 3: (3R,6Z,9Z,12Z,15Z,18Z,21Z)-3-Hydroxytetracosahexaenoyl-CoA => (6Z,9Z,12Z,15Z,18Z,21Z)-3-Oxotetracosahexaenoyl-CoA. Reaction R07936.
Step 4: (6Z,9Z,12Z,15Z,18Z,21Z)-3-Oxotetracosahexaenoyl-CoA => (4Z,7Z,10Z,13Z,16Z,19Z)-Docosahexaenoyl-CoA. (4Z,7Z,10Z,13Z,16Z,19Z)-Docosahexaenoyl-CoA + Acetyl-CoA <=> CoA + (6Z,9Z,12Z,15Z,18Z,21Z)-3-Oxotetracosahexaenoyl-CoA (R07937, EC 2.3.1.16, 2.3.1.176). Catalysed by acetyl-CoA acyltransferase 1: ACAA1; sterol carrier protein 2: SCP2 (118689606).
Step 5: New starting compound: (6Z,9Z,12Z,15Z,18Z)-Tetracosapentaenoyl-CoA => (2E,6Z,9Z,12Z,15Z,18Z)-Tetracosahexaenoyl-CoA. (6Z,9Z,12Z,15Z,18Z)-Tetracosapentaenoyl-CoA + Oxygen <=> (2E,6Z,9Z,12Z,15Z,18Z)-Tetracosahexaenoyl-CoA + Hydrogen peroxide (R07950, EC 1.3.3.6). Catalysed by acyl-CoA oxidase: ACOX3, ACOX1.
Step 6: (2E,6Z,9Z,12Z,15Z,18Z)-Tetracosahexaenoyl-CoA => (3R,6Z,9Z,12Z,15Z,18Z)-3-Hydroxytetracosapentaenoyl-CoA. Reaction R07951.
Step 7: (3R,6Z,9Z,12Z,15Z,18Z)-3-Hydroxytetracosapentaenoyl-CoA => (6Z,9Z,12Z,15Z,18Z)-3-Oxotetracosapentaenoyl-CoA. Reaction R07952.
Step 8: (6Z,9Z,12Z,15Z,18Z)-3-Oxotetracosapentaenoyl-CoA => (4Z,7Z,10Z,13Z,16Z)-Docosapentaenoyl-CoA. (4Z,7Z,10Z,13Z,16Z)-Docosapentaenoyl-CoA + Acetyl-CoA <=> CoA + (6Z,9Z,12Z,15Z,18Z)-3-Oxotetracosapentaenoyl-CoA (R07953, EC 2.3.1.16, 2.3.1.176). Catalysed by acetyl-CoA acyltransferase 1: ACAA1; sterol carrier protein 2: SCP2.

## Further reactions
* Hexadecanoic acid => Palmitoyl-CoA. ATP + Hexadecanoic acid + CoA <=> AMP + Palmitoyl-CoA + Diphosphate (R01280, EC 6.2.1.3). Catalysed by long-chain-fatty-acid---CoA ligase: ACSL1 (118686046), ACSL5 (118688252), ACSL3 (118690038), ACSL6 (118692243), ACSL4 (118698538).
* Hexadecanoyl-[acp] => Hexadecanoic acid. Hexadecanoyl-[acp] + H2O <=> Acyl-carrier protein + Hexadecanoic acid (R01706, EC 2.3.1.85). Catalysed by fatty acid synthase, animal type: FASN.
* Hexadecanoyl-[acp] => 3-Oxostearoyl-[acp]. Hexadecanoyl-[acp] + Malonyl-[acyl-carrier protein] <=> 3-Oxostearoyl-[acp] + Acyl-carrier protein + CO2 (R07762, EC 2.3.1.179). Catalysed by 3-oxoacyl-[acyl-carrier-protein] synthase II: OXSM.
* Palmitoyl-CoA => Hexadecanoic acid. Palmitoyl-CoA + H2O <=> CoA + Hexadecanoic acid (R01274, EC 3.1.2.22). Catalysed by palmitoyl-protein thioesterase: PPT1 (118695482).
* 3-Oxostearoyl-CoA => 3-Hydroxyoctadecanoyl-CoA. 3-Oxostearoyl-CoA + NADPH + H+ <=> 3-Hydroxyoctadecanoyl-CoA + NADP+ (R07759, EC 1.1.1.330). Catalysed by 17beta-estradiol 17-dehydrogenase / very-long-chain 3-oxoacyl-CoA reductase: HSD17B12 (118687105).
* 3-Hydroxyoctadecanoyl-CoA => (2E)-Octadecenoyl-CoA. 3-Hydroxyoctadecanoyl-CoA <=> (2E)-Octadecenoyl-CoA + H2O (R07760, EC 4.2.1.134). Catalysed by very-long-chain (3R)-3-hydroxyacyl-CoA dehydratase: HACD2 (118688637), HACD3 (118690601), HACD4 (118698993), HACD1 (118701573).
* (2E)-Octadecenoyl-CoA => Stearoyl-CoA. (2E)-Octadecenoyl-CoA + NADPH + H+ <=> Stearoyl-CoA + NADP+ (R07761, EC 1.3.1.93). Catalysed by very-long-chain enoyl-CoA reductase: TECR (118689521).
* Links Stearoyl-CoA and Oleoyl-CoA. Stearoyl-CoA + 2 Ferrocytochrome b5 + Oxygen + 2 H+ <=> Oleoyl-CoA + 2 Ferricytochrome b5 + 2 H2O (R02222, EC 1.14.19.1). Catalysed by stearoyl-CoA desaturase (Delta-9 desaturase): SCD5 (118685918), SCD (118688187).
* Linoleoyl-CoA => gamma-Linolenoyl-CoA. Linoleoyl-CoA + 2 Ferrocytochrome b5 + Oxygen + 2 H+ <=> gamma-Linolenoyl-CoA + 2 Ferricytochrome b5 + 2 H2O (R03814, EC 1.14.19.3). Catalysed by acyl-CoA 6-desaturase (Delta-6 desaturase): 118687142.
* (9Z,12Z,15Z)-Octadecatrienoyl-CoA => (6Z,9Z,12Z,15Z)-Octadecatetraenoyl-CoA. (9Z,12Z,15Z)-Octadecatrienoyl-CoA + 2 Ferrocytochrome b5 + Oxygen + 2 H+ <=> (6Z,9Z,12Z,15Z)-Octadecatetraenoyl-CoA + 2 Ferricytochrome b5 + 2 H2O (R07933, EC 1.14.19.3). Catalysed by acyl-CoA 6-desaturase (Delta-6 desaturase): 118687142.
* Oleoyl-CoA => (6Z,9Z)-Octadecadienoyl-CoA. Oleoyl-CoA + 2 Ferrocytochrome b5 + Oxygen + 2 H+ <=> (6Z,9Z)-Octadecadienoyl-CoA + 2 Ferricytochrome b5 + 2 H2O (R12167, EC 1.14.19.3). Catalysed by acyl-CoA 6-desaturase (Delta-6 desaturase): 118687142.
* L-Palmitoylcarnitine => Palmitoyl-CoA. Palmitoyl-CoA + L-Carnitine <=> CoA + L-Palmitoylcarnitine (R01923, EC 2.3.1.21). Catalysed by carnitine O-palmitoyltransferase 1, liver isoform: CPT1A (118687238); carnitine O-palmitoyltransferase 2: CPT2 (118689433); carnitine O-palmitoyltransferase 1, muscle isoform: CPT1B (118698399).
* (9Z,12Z,15Z,18Z,21Z)-Tetracosapentaenoyl-CoA => (6Z,9Z,12Z,15Z,18Z,21Z)-Tetracosahexaenoyl-CoA. (9Z,12Z,15Z,18Z,21Z)-Tetracosapentaenoyl-CoA + 2 Ferrocytochrome b5 + Oxygen + 2 H+ <=> (6Z,9Z,12Z,15Z,18Z,21Z)-Tetracosahexaenoyl-CoA + 2 Ferricytochrome b5 + 2 H2O (R11110, EC 1.14.19.3). Catalysed by acyl-CoA 6-desaturase (Delta-6 desaturase): 118687142.
* (9Z,12Z,15Z,18Z)-Tetracosatetraenoyl-CoA => (6Z,9Z,12Z,15Z,18Z)-Tetracosapentaenoyl-CoA. (9Z,12Z,15Z,18Z)-Tetracosatetraenoyl-CoA + 2 Ferrocytochrome b5 + Oxygen + 2 H+ <=> (6Z,9Z,12Z,15Z,18Z)-Tetracosapentaenoyl-CoA + 2 Ferricytochrome b5 + 2 H2O (R11111, EC 1.14.19.3). Catalysed by acyl-CoA 6-desaturase (Delta-6 desaturase): 118687142.
* Icosenoyl-CoA => (8Z,11Z)-Icosadienoyl-CoA. Icosenoyl-CoA + 2 Ferrocytochrome b5 + Oxygen + 2 H+ <=> (8Z,11Z)-Icosadienoyl-CoA + 2 Ferricytochrome b5 + 2 H2O (R12168, EC 1.14.19.3). Catalysed by acyl-CoA 6-desaturase (Delta-6 desaturase): 118687142.
* (11Z,14Z,17Z)-Icosatrienoyl-CoA => (8Z,11Z,14Z,17Z)-Icosatetraenoyl-CoA. (11Z,14Z,17Z)-Icosatrienoyl-CoA + 2 Ferrocytochrome b5 + Oxygen + 2 H+ <=> (8Z,11Z,14Z,17Z)-Icosatetraenoyl-CoA + 2 Ferricytochrome b5 + 2 H2O (R12170, EC 1.14.19.3). Catalysed by acyl-CoA 6-desaturase (Delta-6 desaturase): 118687142.
* (11Z,14Z)-Icosadienoyl-CoA => 8,11,14-Eicosatrienoyl-CoA. (11Z,14Z)-Icosadienoyl-CoA + 2 Ferrocytochrome b5 + Oxygen + 2 H+ <=> 8,11,14-Eicosatrienoyl-CoA + 2 Ferricytochrome b5 + 2 H2O (R12171, EC 1.14.19.3). Catalysed by acyl-CoA 6-desaturase (Delta-6 desaturase): 118687142.
* Malonate => Malonyl-CoA. ATP + Malonate + CoA <=> AMP + Diphosphate + Malonyl-CoA (R12300, EC 6.2.1.76, 6.2.1.-). Catalysed by malonyl-CoA/methylmalonyl-CoA synthetase: ACSF3 (118691097).

## Other genes on the map
* ELOVL5 (118685203): elongation of very long chain fatty acids protein 5 [K10244; EC 2.3.1.199]
* ELOVL4 (118684851): elongation of very long chain fatty acids protein 4 [K10249; EC 2.3.1.199]
* 118700471: elongation of very long chain fatty acids protein 4 [K10249; EC 2.3.1.199]
* ELOVL7 (118699270): elongation of very long chain fatty acids protein 7 [K10250; EC 2.3.1.199]

## Modules complete in this genome
* beta-Oxidation, acyl-CoA synthesis (M00086)
* Fatty acid elongation in endoplasmic reticulum (M00415)
* Fatty acid biosynthesis, initiation (M00082)
* Fatty acid biosynthesis, elongation (M00083)
* Fatty acid elongation in mitochondria (M00085)
* beta-Oxidation (M00087)
